gapseq_com (YunliEricHsieh/IMIC): glucosinolate biosynthesis from tetrahomomethionine
Organism: an organism or community that the file does not name
8 reactions and 9 genes.
The model file names no subsystems; reactions are grouped by the subsystem or pathway that their identifiers have in BiGG, VMH, KEGG or MetaCyc, so a group may be only a fragment of its pathway.

reaction | equation | compartment | EC | gene rule | PMID
MNXR96994_c8: L-Cysteine hydrogen-sulfide-lyase (deaminating; pyruvate-forming) | L-Cysteine-c0 + H2O-c0 => H+-c0 + H2S-c0 + Pyruvate-c0 + NH3-c0 | c 8 | - | HLX50_21830 | -
MNXR147928_c8: S-Alkyl-L-cysteine alkylthiol-lyase (deaminating) | H+-c0 + H2O-c0 + S-Alkyl-L-cysteine-c0 => Pyruvate-c0 + NH3-c0 + Alkyl thiol-c0 | c 8 | - | HLX50_12595 or HLX50_12600 | -
MNXR96943_c8_r: L-Cystine L-Cysteine-lyase (deaminating) | Pyruvate-c0 + NH3-c0 + Thiocysteine-c0 => L-Cystine-c0 + H2O-c0 | c 8 | - | HLX50_22365 | -
MNXR96943_c8: L-Cystine L-Cysteine-lyase (deaminating) | L-Cystine-c0 + H2O-c0 => Pyruvate-c0 + NH3-c0 + Thiocysteine-c0 | c 8 | - | HLX50_20970 | -
MNXR151505_c8: Cystathionine L-homocysteine-lyase (deaminating) | Cystathionine-c0 + H2O-c0 => Homocysteine-c0 + Pyruvate-c0 + NH3-c0 | c 8 | - | HLX50_18905 | -
MNXR104316_c8: Selenocystathionine L-homocysteine-lyase (deaminating) | Selenocystathionine-c0 + H2O-c0 => Pyruvate-c0 + NH3-c0 + Selenohomocysteine-c0 | c 8 | - | HLX50_07725 and HLX50_09165 | -
MNXR148215_c8: RS-CH2-CH(NH3+)COO- thiol-lyase (deaminating) | H+-c0 + H2O-c0 + S-Aryl-L-cysteine-c0 => Pyruvate-c0 + NH3-c0 + RSH-c0 | c 8 | - | HLX50_21825 | -
MNXR96469_c8: L-cystathionine L-homocysteine-lyase (deaminating; pyruvate-forming) | L-Cystathionine-c0 + H2O-c0 => Homocysteine-c0 + Pyruvate-c0 + NH3-c0 | c 8 | - | - | -

Genes: HLX50_21830, HLX50_18905, HLX50_20970, HLX50_07725, HLX50_09165, HLX50_12595, HLX50_12600, HLX50_21825, HLX50_22365